Pentose phosphate pathway in Campylobacter jejuni subsp. jejuni 81116
Subsystem of 407148.6 (emmamglass/PATHGENN), a genome-scale metabolic model of Campylobacter jejuni subsp. jejuni 81116. It holds 11 reactions and 17 genes.
The model file names no subsystems; reactions are grouped by the subsystem or pathway that their identifiers have in BiGG, VMH, KEGG or MetaCyc, so a group may be only a fragment of its pathway.
Gene identifiers with a prefix, such as tni:TVNIR_3182, appear to be sequence matches in KEGG and can belong to other species.

1. ATP:(R)-glycerate 2-phosphotransferase (rxn27876_c), EC 2.7.1.-, 2.7.1.165, 2.7.1.31
   ATP + Glycerate <=> 2-Phospho-D-glycerate + ADP + H+  (cytosol)
   Genes: tni:TVNIR_3182

2. 5-phosphoribose isomerase (rxn38284_c), EC 5.3.1.6
   ribose-5-phosphate <=> D-Ribulose5-phosphate  (cytosol)
   Genes: cjj:CJJ81176_0932 or pcay:FRD00_24375 or hor:Hore_17930

3. Erythrose-4-Phosphate Epimerase (rxn28146_c), EC 5.1.3.1
   D-Ribulose5-phosphate <=> D-Xylulose5-phosphate  (cytosol)
   Genes: cju:C8J_0424

4. Transketolase (rxn34273_c), EC 2.2.1.1
   D-Xylulose5-phosphate + alpha-D-Ribose 5-phosphate <=> Glyceraldehyde3-phosphate + Sedoheptulose7-phosphate  (cytosol)
   Genes: cju:C8J_1547

5. D-Fructose 6-phosphate:D-glyceraldehyde-3-phosphate glycolaldehyde transferase (rxn27536_c), EC 2.2.1.1
   D-Xylulose5-phosphate + D-Erythrose4-phosphate <=> 6-O-phosphonato-beta-D-fructofuranose + Glyceraldehyde3-phosphate  (cytosol)
   Genes: cju:C8J_1547

6. Transaldolase (rxn33318_c), EC 2.2.1.2
   Glyceraldehyde3-phosphate + Sedoheptulose7-phosphate <=> D-fructose-6-phosphate + D-Erythrose4-phosphate  (cytosol)
   Genes: cju:C8J_0257

7. 2-Deoxy-D-Ribose-5-Phosphate Acetaldehyde-Lyase (D-Glyceraldehyde-3-Phosphate-Forming) (rxn00784_c), EC 4.1.2.4
   deoxyribose-5-phosphate <=> Acetaldehyde + Glyceraldehyde3-phosphate  (cytosol)
   Genes: tid:Thein_0176

8. D-Glucono-1,5-lactone lactonohydrolase (rxn01107_c), EC 3.1.1.17
   Gluconolactone + H2O <=> GLCN + H+  (cytosol)
   Genes: ala:BFG52_08580

9. D-Gluconate:(acceptor) 2-oxidoreductase (rxn01279_c), EC 1.1.99.3
   FAD + GLCN <=> 2-Dehydro-D-gluconate + FADH2  (cytosol)
   Genes: cju:C8J_0390 or cju:C8J_0140 or cju:C8J_0142 or vir:X953_14840 or cju:C8J_0389

10. Phosphoglucomutase (rxn34262_c), EC 5.4.2.2, 5.4.2.7
   Ribose 1-phosphate <=> alpha-D-Ribose 5-phosphate  (cytosol)
   Genes: cju:C8J_1321 or salx:SALLE_v1c03860

11. 5-phosphoribose pyrophosphorylase (rxn38273_c), EC 2.7.6.1
   ATP + ribose-5-phosphate <=> AMP + H+ + PRPP  (cytosol)
   Genes: cjj:CJJ81176_0925